One subsystem of 525263.3 (emmamglass/ProbioticsAndWomensHealth), a genome-scale metabolic model of Corynebacterium lipophiloflavum DSM 44291: 10 reactions and 10 genes.
The model file names no subsystems; reactions are grouped by the subsystem or pathway that their identifiers have in BiGG, VMH, KEGG or MetaCyc, so a group may be only a fragment of its pathway.
The model names genes by KEGG entries, such as csan:E3227_09030. These are probably homologs, not this organism's own genes.

1. 3,4-Dihydroxy-2-butanone 4-phosphate synthase, EC 4.1.99.12
   D-Ribulose5-phosphate => 3-4-dihydroxy-2-butanone4-phosphate + Formate + H+  (cytosol)
   Genes: csan:E3227_09030

2. 5-amino-6-(D-ribitylamino)uracil butanedionetransferase, EC 2.5.1.78
   4--1-D-Ribitylamino-5-aminouracil + 3-4-dihydroxy-2-butanone4-phosphate => 6-7-Dimethyl-8--1-D-ribityllumazine + 2 H2O + Phosphate + H+  (cytosol)
   Genes: csan:E3227_09035

3. 6,7-Dimethyl-8-(1-D-ribityl)lumazine:6,7-dimethyl-8-(1-D-ribityl), EC 2.5.1.9
   H+ + 2 6-7-Dimethyl-8--1-D-ribityllumazine => Riboflavin + 4--1-D-Ribitylamino-5-aminouracil  (cytosol)
   Genes: csan:E3227_09025

4. ATP:riboflavin 5'-phosphotransferase, EC 2.7.1.26
   Riboflavin + ATP <=> ADP + FMN  (cytosol)
   Genes: csan:E3227_08270 or sbr:SY1_23010

5. ATP:FMN adenylyltransferase, EC 2.7.7.2
   ATP + FMN => PPi + FAD  (cytosol)
   Genes: csan:E3227_08270 or sbr:SY1_23010

6. Fmn Hydrolase, EC 3.1.3.-, 3.1.3.102, 3.1.3.2
   H2O + FMN => Phosphate + H+ + Riboflavin  (cytosol)
   Genes: hsw:Hsw_0070

7. GTP 7,8-8,9-dihydrolase (diphosphate-forming), EC 3.5.4.25
   3 H2O + GTP => 2,5-Diamino-6-(5'-phosphoribosylamino)-4-pyrimidineone + PPi + Formate + 3 H+  (cytosol)
   Genes: csan:E3227_09030 or arn:CGK93_10245

8. 2,5-Diamino-6-hydroxy-4-(5-phosphoribosylamino)-pyrimidine 2-aminohydrolase, EC 3.5.4.26
   H2O + H+ + 2,5-Diamino-6-(5'-phosphoribosylamino)-4-pyrimidineone => 5-Amino-6--5-phosphoribosylaminouracil + NH3  (cytosol)
   Genes: csan:E3227_09020

9. 5-Amino-6-(5-Phosphoribitylamino)Uracil:Nadp+ 1'-Oxidoreductase, EC 1.1.1.193
   NADP + 5-Amino-6--5-phosphoribitylaminouracil <=> NADPH + H+ + 5-Amino-6--5-phosphoribosylaminouracil  (cytosol)
   Genes: csan:E3227_09020

10. 5-amino-6-(5-phosphoribitylamino)uracil phosphatase, EC 3.1.3.-, 3.1.3.104
   5-Amino-6--5-phosphoribitylaminouracil + H2O => 4--1-D-Ribitylamino-5-aminouracil + Phosphate  (cytosol)
   Genes: tdf:H9L22_12865 or thep:DYI95_000730

Genes: csan:E3227_09030, arn:CGK93_10245, tdf:H9L22_12865, thep:DYI95_000730, csan:E3227_09035, csan:E3227_08270, sbr:SY1_23010, hsw:Hsw_0070, csan:E3227_09020, csan:E3227_09025

Subsystem: Riboflavin metabolism